One subsystem of 17428 (SBRG/Pseudomonas_putida_GEMs), a genome-scale metabolic model of an organism or community that the file does not name: 10 reactions and 9 genes.
The model file names no subsystems; reactions are grouped by the subsystem or pathway that their identifiers have in BiGG, VMH, KEGG or MetaCyc, so a group may be only a fragment of its pathway.

1. TNT nitroreductase 4 Hydroxylamino 2 6 dinitrotoluene
   H+ + 2 Nicotinamide adenine dinucleotide phosphate - reduced + 2 4 6 Trinitrotoluene -> 4 Hydroxylamino 2 6 dinitrotoluene + H2O + 2 Nicotinamide adenine dinucleotide phosphate  (cytosol)
   Genes: PP_1254 or PP_0920 or PP_1478 or PP_3173

2. 2 4 6 dinitrotoluene meisenheimer dihydrideTNT derived hydroxylamines condensation
   4 Hydroxylamino 2 6 dinitrotoluene + 2 4 6 trinitrotoluene Meisenheimer dihydride complex -> N N bis 3 5 dinitrotolyl amine + H2O + Nitrite  (cytosol)
   Genes: PP_s0001

3. N N bis 3 5 dinitrotolyl amine extrusion pump
   N N bis 3 5 dinitrotolyl amine [cytosol] + H+ [compartment p] -> N N bis 3 5 dinitrotolyl amine [extracellular space] + H+ [cytosol]
   Genes: PP_3425 and PP_3426 and PP_3427

4. TNT nitroreductase 4 Hydroxylamino 2 6 dinitrotoluene
   H+ + 2 Nicotinamide adenine dinucleotide - reduced + 2 4 6 Trinitrotoluene -> 4 Hydroxylamino 2 6 dinitrotoluene + H2O + 2 Nicotinamide adenine dinucleotide  (cytosol)
   Genes: nfnB

5. TNT nitroreductase 2 Hydroxylamino 4 6 dinitrotoluene
   H+ + 2 Nicotinamide adenine dinucleotide phosphate - reduced + 2 4 6 Trinitrotoluene -> 2 Hydroxylamino 4 6 dinitrotoluene + H2O + 2 Nicotinamide adenine dinucleotide phosphate  (cytosol)
   Genes: PP_1254 or PP_0920 or PP_1478 or PP_3173

6. 2 4 6 dinitrotoluene meisenheimer dihydrideTNT derived hydroxylamines condensation
   2 Hydroxylamino 4 6 dinitrotoluene + 2 4 6 trinitrotoluene Meisenheimer dihydride complex -> N 2 methyl 3 5 dinitrophenyl 4 methyl 3 5 dinitroaniline + H2O + Nitrite  (cytosol)
   Genes: PP_s0001

7. N 2 methyl 3 5 dinitrophenyl 4 methyl 3 5 dinitroaniline extrusion pump
   N 2 methyl 3 5 dinitrophenyl 4 methyl 3 5 dinitroaniline [cytosol] + H+ [compartment p] -> N 2 methyl 3 5 dinitrophenyl 4 methyl 3 5 dinitroaniline [extracellular space] + H+ [cytosol]
   Genes: PP_3425 and PP_3426 and PP_3427

8. TNT nitroreductase Meisenheimer monohydride complex forming
   H+ + Nicotinamide adenine dinucleotide phosphate - reduced + 2 2 4 6 Trinitrotoluene -> Nicotinamide adenine dinucleotide phosphate + 2 2 4 6 Trinitrotoluene Meisenheimer monohydride complex  (cytosol)
   Genes: PP_0920

9. TNT nitroreductase Meisenheimer dihydride complex forming
   H+ + Nicotinamide adenine dinucleotide phosphate - reduced + 2 2 4 6 Trinitrotoluene Meisenheimer monohydride complex -> Nicotinamide adenine dinucleotide phosphate + 2 2 4 6 trinitrotoluene Meisenheimer dihydride complex  (cytosol)
   Genes: PP_0920

10. 2 4 6 trinitrotoluene extrusion pump
   H+ [compartment p] + 2 4 6 Trinitrotoluene [cytosol] -> H+ [cytosol] + 2 4 6 Trinitrotoluene [extracellular space]
   Genes: PP_3425 and PP_3426 and PP_3427

Genes: PP_3425, PP_3426, PP_3427, PP_s0001, PP_1254, PP_0920, PP_1478, PP_3173, nfnB

Subsystem: Xenobiotic tolerance